Cardiolipin Biosynthesis CL(16:0/18:0/14:0/16:0) (SMP0693487)

Organism: Rattus norvegicus
Category: Metabolite Pathway / Metabolic
Propagated by homology from SMP0238013

Summary
Cardiolipin (CL) is an important component of the inner mitochondrial membrane where it constitutes about 20% of the total lipid composition. It is essential for the optimal function of numerous enzymes that are involved in mitochondrial energy metabolism (Wikipedia). Cardiolipin biosynthesis occurs mainly in the mitochondria, but there also exists an alternative synthesis route for CDP-diacylglycerol that takes place in the endoplasmic reticulum. This second route may supplement this pathway. All membrane-localized enzymes are coloured dark green in the image. First, dihydroxyacetone phosphate (or glycerone phosphate) from glycolysis is used by the cytosolic enzyme glycerol-3-phosphate dehydrogenase [NAD(+)] to synthesize sn-glycerol 3-phosphate. Second, the mitochondrial outer membrane enzyme glycerol-3-phosphate acyltransferase esterifies an acyl-group to the sn-1 position of sn-glycerol 3-phosphate to form 1-acyl-sn-glycerol 3-phosphate (lysophosphatidic acid or LPA). Third, the enzyme 1-acyl-sn-glycerol-3-phosphate acyltransferase converts LPA into phosphatidic acid (PA or 1,2-diacyl-sn-glycerol 3-phosphate) by esterifying an acyl-group to the sn-2 position of the glycerol backbone. PA is then transferred to the inner mitochondrial membrane to continue cardiolipin synthesis. Fourth, magnesium-dependent phosphatidate cytidylyltransferase catalyzes the conversion of PA into CDP-diacylglycerol. Fifth, CDP-diacylglycerol--glycerol-3-phosphate 3-phosphatidyltransferase synthesizes phosphatidylglycerophosphate (PGP). Sixth, phosphatidylglycerophosphatase and protein-tyrosine phosphatase dephosphorylates PGP to form phosphatidylglycerol (PG). Last, cardiolipin synthase catalyzes the synthesis of cardiolipin by transferring a phosphatidyl group from a second CDP-diacylglycerol to PG. It requires a divalent metal cation cofactor.

References
PMID 15057822, PMID 22673903, PMID 15489334, PMID 15632090